One subsystem of Path2Models BMID000000141006, a genome-scale metabolic model of Escherichia coli O157:H7 str. EDL933: 10 reactions and 10 genes.
The model assigns no subsystems; reactions are grouped by the KEGG pathway of their KEGG reaction, so a group may be only a fragment of its pathway. Arrows are two-way because the pipeline did not curate directions.

1. (S)-3-Hydroxybutanoyl-CoA hydro-lyase, EC 4.2.1.-, 4.2.1.116, 4.2.1.17, 4.2.1.55
   H2O + crotonoyl-CoA(4-) ⇌ (S)-3-hydroxybutanoyl-CoA(4-)  (intracellular)
   Genes: Z3604 or Z5367

2. 4-Nitrophenyl phosphate phosphohydrolase, EC 3.1.3.1, 3.1.3.2, 3.1.3.41
   H2O + 4-nitrophenyl phosphate ⇌ H(+) + 4-nitrophenolate + phosphate  (intracellular)
   Genes: Z0479 or Z1397 or Z5654

3. R07697, EC 1.14.-.-
   boric acid + phenol ⇌ phenylboronic acid + dioxygen  (intracellular)
   Genes: Z2845

4. R05265, EC 1.14.-.-
   3 H(+) + 2-hydroxy-4-nitrophenolate + dioxygen ⇌ nitrite + H2O + benzene-1,2,4-triol  (intracellular)
   Genes: Z2845

5. nitrobenzene 1,2-dioxygenase, EC 1.14.-.-
   H(+) + dioxygen + nitrobenzene ⇌ nitrite + catechol  (intracellular)
   Genes: Z2845

6. Anthranilate,NADH:oxygen oxidoreductase (1,2-hydroxylating, deaminating, decarboxylating), EC 1.14.12.1
   3 H(+) + NADH(2-) + anthranilate + dioxygen ⇌ CO(2) + NH4(+) + catechol + NAD(+)  (intracellular)
   Genes: Z3811 or Z3814

7. Anthranilate,NADPH:oxygen oxidoreductase (1,2-hydroxylating, deaminating, decarboxylating), EC 1.14.12.1
   3 H(+) + anthranilate + dioxygen + NADPH ⇌ CO(2) + NH4(+) + catechol + NADP(+)  (intracellular)
   Genes: Z3811 or Z3814

8. aniline dioxygenase, EC 1.14.-.-
   dioxygen + aniline ⇌ NH4(+) + catechol  (intracellular)
   Genes: Z2845

9. Benzoyl phosphate phosphohydrolase, EC 3.6.1.7
   H2O + Benzoyl phosphate ⇌ 2 H(+) + benzoate + phosphate  (intracellular)
   Genes: Z1320

10. R05420, EC 3.1.1.-, 3.1.1.92
   H2O + 4-sulfomuconolactone ⇌ H(+) + maleylacetate + HSO(3)(-)  (intracellular)
   Genes: Z0593

Subsystem: Aminobenzoate degradation